A KEGG organism pathway
Organism: Methylomonas sp. EFPC3 (Prokaryotes > Bacteria > other Gammaproteobacteria > Methylomonas)
Projected from a reference pathway through KEGG orthologs, so not all of it need apply to this organism.
Only part of this genome's gene assignments is listed here. (part 2 of 2)

[Further reactions]
  1-(2-Carboxyphenylamino)-1-deoxy-D-ribulose 5-phosphate <=> Indoleglycerol phosphate. 1-(2-Carboxyphenylamino)-1-deoxy-D-ribulose 5-phosphate <=> Indoleglycerol phosphate + CO2 + H2O (R03508, EC 4.1.1.48). Catalysed by indole-3-glycerol phosphate synthase: trpC (PL263_15360).
  Indoleglycerol phosphate <=> L-Tryptophan. L-Serine + Indoleglycerol phosphate <=> L-Tryptophan + D-Glyceraldehyde 3-phosphate + H2O (R02722, EC 4.2.1.20). Catalysed by tryptophan synthase alpha chain: trpA.
  L-Aspartate 4-semialdehyde <=> L-Homoserine. L-Homoserine + NAD+ <=> L-Aspartate 4-semialdehyde + NADH + H+ (R01773, EC 1.1.1.3). Catalysed by homoserine dehydrogenase: PL263_05680.
  L-Aspartate 4-semialdehyde <=> L-Homoserine. L-Homoserine + NADP+ <=> L-Aspartate 4-semialdehyde + NADPH + H+ (R01775, EC 1.1.1.3). Catalysed by homoserine dehydrogenase: PL263_05680.
  O-Phospho-L-homoserine <=> L-Threonine. O-Phospho-L-homoserine + H2O <=> L-Threonine + Orthophosphate (R01466, EC 4.2.3.1). Catalysed by threonine synthase: thrC (PL263_05675).
  Chorismate <=> Prephenate (R01715, EC 5.4.99.5). Catalysed by chorismate mutase / prephenate dehydratase: pheA (PL263_05595).
  Prephenate <=> Phenylpyruvate. Prephenate <=> Phenylpyruvate + H2O + CO2 (R01373, EC 4.2.1.51). Catalysed by chorismate mutase / prephenate dehydratase: pheA.
  Phenylpyruvate <=> L-Phenylalanine. L-Phenylalanine + 2-Oxoglutarate <=> Phenylpyruvate + L-Glutamate (R00694, EC 2.6.1.1, 2.6.1.9). Catalysed by aspartate aminotransferase: PL263_05320; histidinol-phosphate aminotransferase: hisC.
  Siroheme <=> 12,18-Didecarboxysiroheme. Siroheme <=> 12,18-Didecarboxysiroheme + 2 CO2 (R12000, EC 4.1.1.111). Catalysed by siroheme decarboxylase: PL263_18085.
  L-Arogenate <=> L-Phenylalanine. L-Arogenate <=> L-Phenylalanine + H2O + CO2 (R00691, EC 4.2.1.51). Catalysed by chorismate mutase / prephenate dehydratase: pheA.
  O-Acetyl-L-serine + Hydrogen sulfide <=> L-Cysteine. O-Acetyl-L-serine + Hydrogen sulfide <=> L-Cysteine + Acetate (R00897, EC 2.5.1.47). Catalysed by cysteine synthase: cysK (PL263_03565), cysK (PL263_05735).
  4,4'-Diapophytoene <=> 4,4'-Diaponeurosporene. 4,4'-Diapophytoene + 3 FAD <=> 4,4'-Diaponeurosporene + 3 FADH2 (R07653, EC 1.3.8.2). Catalysed by 4,4'-diapophytoene desaturase: crtI (PL263_00100).
  trans,trans-Farnesyl diphosphate <=> all-trans-Octaprenyl diphosphate. trans,trans-Farnesyl diphosphate + 5 Isopentenyl diphosphate <=> all-trans-Octaprenyl diphosphate + 5 Diphosphate (R09248, EC 2.5.1.90). Catalysed by octaprenyl-diphosphate synthase: ispB (PL263_15830).
  Acyl-carrier protein + Malonyl-CoA <=> Malonyl-[acyl-carrier protein]. Malonyl-CoA + Acyl-carrier protein <=> CoA + Malonyl-[acyl-carrier protein] (R01626, EC 2.3.1.39). Catalysed by [acyl-carrier-protein] S-malonyltransferase: fabD (PL263_08640).
  Acetyl-CoA <=> Malonyl-CoA. ATP + Acetyl-CoA + HCO3- <=> ADP + Orthophosphate + Malonyl-CoA (R00742, EC 6.4.1.2). Catalysed by acetyl-CoA carboxylase, biotin carboxylase subunit: accC (PL263_08495); acetyl-CoA carboxylase biotin carboxyl carrier protein: accB (PL263_08500).
  Acetate <=> Acetyl-CoA. ATP + Acetate + CoA <=> AMP + Diphosphate + Acetyl-CoA (R00235, EC 6.2.1.1). Catalysed by acetyl-CoA synthetase: acs (PL263_04765).
  Malonyl-CoA <=> Dodecanoyl-[acyl-carrier protein]. Malonyl-CoA + Acetyl-CoA <=> Dodecanoyl-[acyl-carrier protein] (R11671). Catalysed by 3-oxoacyl-[acyl-carrier protein] reductase: fabG (PL263_08645), fabG (PL263_19540); [acyl-carrier-protein] S-malonyltransferase: fabD.
  L-Aspartate <=> Oxaloacetate. L-Aspartate + 2-Oxoglutarate <=> Oxaloacetate + L-Glutamate (R00355, EC 2.6.1.1). Catalysed by aspartate aminotransferase: PL263_05320.
  Phosphoenolpyruvate + Glycerone <=> Pyruvate + Glycerone phosphate (R01012, EC 2.7.1.121). Catalysed by phosphoenolpyruvate---glycerone phosphotransferase subunit DhaK: dhaK (PL263_02705).
  Pyruvate <=> Phosphoenolpyruvate. ATP + Pyruvate + H2O <=> AMP + Phosphoenolpyruvate + Orthophosphate (R00199, EC 2.7.9.2). Catalysed by pyruvate, water dikinase: ppsA (PL263_02600).
  Pyruvate <=> Phosphoenolpyruvate. ATP + Pyruvate <=> ADP + Phosphoenolpyruvate (R00200, EC 2.7.1.40). Catalysed by pyruvate kinase: pyk (PL263_08545).
  Pyruvate <=> Acetyl-CoA. Pyruvate + CoA + NAD+ <=> Acetyl-CoA + CO2 + NADH + H+ (R00209, EC 1.2.1.104). Catalysed by pyruvate dehydrogenase E1 component: aceE (PL263_16680); dihydrolipoyl dehydrogenase: lpdA; pyruvate dehydrogenase E2 component (dihydrolipoyllysine-residue acetyltransferase): aceF (PL263_16685).
  Pyruvate <=> Acetyl-CoA. 2 Reduced ferredoxin + Acetyl-CoA + CO2 + 2 H+ <=> 2 Oxidized ferredoxin + Pyruvate + CoA (R01196, EC 1.2.7.1). Catalysed by pyruvate-ferredoxin/flavodoxin oxidoreductase: nifJ (PL263_00900).
  Sinapyl alcohol <=> Syringyl lignin (R03919, EC 1.11.1.21). Catalysed by catalase-peroxidase: katG (PL263_04045).
  L-Tyrosine <=> 3-(4-Hydroxyphenyl)pyruvate. L-Tyrosine + 2-Oxoglutarate <=> 3-(4-Hydroxyphenyl)pyruvate + L-Glutamate (R00734, EC 2.6.1.1, 2.6.1.9). Catalysed by aspartate aminotransferase: PL263_05320; histidinol-phosphate aminotransferase: hisC.
  Coniferyl alcohol <=> Guaiacyl lignin (R02596, EC 1.11.1.21). Catalysed by catalase-peroxidase: katG.
  4-Coumaryl alcohol <=> p-Hydroxyphenyl lignin (R04007, EC 1.11.1.21). Catalysed by catalase-peroxidase: katG.
  Dimethylallyl diphosphate <=> tRNA containing 6-isopentenyladenosine. Dimethylallyl diphosphate + tRNA adenine <=> Diphosphate + tRNA containing 6-isopentenyladenosine (R01122, EC 2.5.1.75). Catalysed by tRNA dimethylallyltransferase: miaA (PL263_02430).
  Dimethylallyl diphosphate <=> 1-Hydroxy-2-methyl-2-butenyl 4-diphosphate. Dimethylallyl diphosphate + 2 Oxidized ferredoxin + H2O <=> 1-Hydroxy-2-methyl-2-butenyl 4-diphosphate + 2 Reduced ferredoxin + 2 H+ (R08210, EC 1.17.7.4). Catalysed by 4-hydroxy-3-methylbut-2-en-1-yl diphosphate reductase: ispH.
  Menaquinone <=> Menaquinol. Menaquinone + H+ + NADH <=> Menaquinol + NAD+ (R02964, EC 1.6.5.2). Catalysed by NAD(P)H dehydrogenase (quinone): wrbA (PL263_14245).
  Isochorismate <=> (2S,3S)-2,3-Dihydro-2,3-dihydroxybenzoate. Isochorismate + H2O <=> (2S,3S)-2,3-Dihydro-2,3-dihydroxybenzoate + Pyruvate (R03037, EC 3.3.2.1). Catalysed by bifunctional isochorismate lyase / aryl carrier protein: PL263_00630.
  2,3-Dihydroxybenzoate <=> Enterochelin. 6 ATP + 3 2,3-Dihydroxybenzoate + 3 L-Serine <=> Enterochelin + 6 AMP + 6 Diphosphate (R07644, EC 6.3.2.14). Catalysed by bifunctional isochorismate lyase / aryl carrier protein: PL263_00630.
  Phylloquinol <=> Phylloquinone. Phylloquinone + NADH + H+ <=> Phylloquinol + NAD+ (R03816, EC 1.6.5.2). Catalysed by NAD(P)H dehydrogenase (quinone): wrbA.
  2-Oxoglutarate <=> Succinyl-CoA. 2-Oxoglutarate + CoA + NAD+ <=> Succinyl-CoA + CO2 + NADH + H+ (R08549, EC 1.2.1.105). Catalysed by dihydrolipoyl dehydrogenase: lpdA; 2-oxoglutarate dehydrogenase E2 component (dihydrolipoamide succinyltransferase): odhB (PL263_03005).
  L-Glutamate <=> L-Glutamyl 5-phosphate. ATP + L-Glutamate <=> ADP + L-Glutamyl 5-phosphate (R00239, EC 2.7.2.11). Catalysed by glutamate 5-kinase: proB (PL263_15810).
  L-Glutamate <=> N-Acetyl-L-glutamate. Acetyl-CoA + L-Glutamate <=> CoA + N-Acetyl-L-glutamate (R00259, EC 2.3.1.1). Catalysed by glutamate N-acetyltransferase / amino-acid N-acetyltransferase: argJ (PL263_15885); amino-acid N-acetyltransferase: argA (PL263_02655).
  N-Acetyl-L-glutamate <=> N-Acetyl-L-glutamate 5-phosphate. ATP + N-Acetyl-L-glutamate <=> ADP + N-Acetyl-L-glutamate 5-phosphate (R02649, EC 2.7.2.8). Catalysed by acetylglutamate kinase: argB (PL263_11565).
  Uroporphyrinogen I <=> Coproporphyrinogen I. Uroporphyrinogen I <=> Coproporphyrinogen I + 4 CO2 (R04972, EC 4.1.1.37). Catalysed by uroporphyrinogen decarboxylase: hemE.
  Heme <=> Heme O. Heme + H2O + trans,trans-Farnesyl diphosphate <=> Heme O + Diphosphate (R07411, EC 2.5.1.141). Catalysed by heme o synthase: cyoE (PL263_15410).
  3-Phospho-D-glycerate <=> 3-Phosphonooxypyruvate. 3-Phospho-D-glycerate + NAD+ <=> 3-Phosphonooxypyruvate + NADH + H+ (R01513, EC 1.1.1.95). Catalysed by D-3-phosphoglycerate dehydrogenase / 2-oxoglutarate reductase: serA (PL263_18150).
  L-Serine <=> Pyruvate. L-Serine <=> Pyruvate + Ammonia (R00220, EC 4.3.1.19). Catalysed by threonine dehydratase: ilvA (PL263_03465).
  L-Serine <=> O-Phospho-L-serine. O-Phospho-L-serine + H2O <=> L-Serine + Orthophosphate (R00582, EC 3.1.3.3). Catalysed by phosphoserine phosphatase: PL263_18155.
  O-Phospho-L-serine <=> 3-Phosphonooxypyruvate. O-Phospho-L-serine + 2-Oxoglutarate <=> 3-Phosphonooxypyruvate + L-Glutamate (R04173, EC 2.6.1.52). Catalysed by phosphoserine aminotransferase: serC (PL263_05600).
  2-(2'-Methylthio)ethylmalic acid <=> 3-(2'-Methylthio)ethylmalic acid (R08620, EC 4.2.1.170). Catalysed by 3-isopropylmalate/(R)-2-methylmalate dehydratase large subunit: leuC.
  L-Homocysteine <=> L-Methionine. 5-Methyltetrahydropteroyltri-L-glutamate + L-Homocysteine <=> Tetrahydropteroyltri-L-glutamate + L-Methionine (R04405, EC 2.1.1.14). Catalysed by 5-methyltetrahydropteroyltriglutamate--homocysteine methyltransferase: metE (PL263_00040).
  D-Glycerate <=> 2-Phospho-D-glycerate. D-Glycerate + ATP <=> 2-Phospho-D-glycerate + ADP (R08572, EC 2.7.1.165). Catalysed by glycerate 2-kinase: PL263_03875.
  2-Phospho-D-glycerate <=> Phosphoenolpyruvate. 2-Phospho-D-glycerate <=> Phosphoenolpyruvate + H2O (R00658, EC 4.2.1.11). Catalysed by enolase 1/2/3: eno (PL263_09995).
  2-Phospho-D-glycerate <=> 3-Phospho-D-glycerate (R01518, EC 5.4.2.12). Catalysed by 2,3-bisphosphoglycerate-independent phosphoglycerate mutase: gpmI (PL263_05855).
  Ammonia <=> L-Glutamine. L-Glutamine + H2O <=> L-Glutamate + Ammonia (R00256, EC 6.3.5.5). Catalysed by carbamoyl-phosphate synthase large subunit: carB; carbamoyl-phosphate synthase small subunit: carA.
  L-Proline <=> (S)-1-Pyrroline-5-carboxylate. L-Proline + NAD+ <=> (S)-1-Pyrroline-5-carboxylate + NADH + H+ (R01248, EC 1.5.1.2). Catalysed by pyrroline-5-carboxylate reductase: proC (PL263_11550).
  L-Proline <=> (S)-1-Pyrroline-5-carboxylate. L-Proline + NADP+ <=> (S)-1-Pyrroline-5-carboxylate + NADPH + H+ (R01251, EC 1.5.1.2). Catalysed by pyrroline-5-carboxylate reductase: proC.
  L-Proline <=> (S)-1-Pyrroline-5-carboxylate. L-Proline + Quinone <=> (S)-1-Pyrroline-5-carboxylate + Hydroquinone (R01253, EC 1.5.5.2). Catalysed by RHH-type transcriptional regulator, proline utilization regulon repressor / proline dehydrogenase / delta 1-pyrroline-5-carboxylate dehydrogenase: putA (PL263_07435).
  CDP-diacylglycerol <=> Phosphatidylserine. CDP-diacylglycerol + L-Serine <=> CMP + Phosphatidylserine (R01800, EC 2.7.8.8). Catalysed by CDP-diacylglycerol---serine O-phosphatidyltransferase: pssA (PL263_09420).
  Phosphatidylserine <=> Phosphatidylethanolamine. Phosphatidylserine <=> Phosphatidylethanolamine + CO2 (R02055, EC 4.1.1.65). Catalysed by phosphatidylserine decarboxylase: asd (PL263_08365).
  ADP <=> ATP. ATP + NDP <=> ADP + Nucleoside triphosphate (R00331, EC 2.7.4.6). Catalysed by nucleoside-diphosphate kinase: ndk (PL263_08380).
  N-Acetyl-L-glutamate 5-semialdehyde <=> N-Acetyl-L-glutamate 5-phosphate. N-Acetyl-L-glutamate 5-semialdehyde + Orthophosphate + NADP+ <=> N-Acetyl-L-glutamate 5-phosphate + NADPH + H+ (R03443, EC 1.2.1.38). Catalysed by N-acetyl-gamma-glutamyl-phosphate reductase: argC (PL263_02515).
  sn-Glycerol 3-phosphate <=> Glycerone phosphate. sn-Glycerol 3-phosphate + NAD+ <=> Glycerone phosphate + NADH + H+ (R00842, EC 1.1.1.94). Catalysed by glycerol-3-phosphate dehydrogenase (NAD(P)+): PL263_13110.
  sn-Glycerol 3-phosphate <=> Glycerone phosphate. sn-Glycerol 3-phosphate + NADP+ <=> Glycerone phosphate + NADPH + H+ (R00844, EC 1.1.1.94). Catalysed by glycerol-3-phosphate dehydrogenase (NAD(P)+): PL263_13110.
  sn-Glycerol 3-phosphate <=> 1-Acyl-sn-glycerol 3-phosphate. Acyl phosphate + sn-Glycerol 3-phosphate <=> 1-Acyl-sn-glycerol 3-phosphate + Orthophosphate (R12241, EC 2.3.1.275). Catalysed by acyl phosphate:glycerol-3-phosphate acyltransferase: plsY (PL263_11755).
  D-Ribulose 5-phosphate <=> D-Xylulose 5-phosphate (R01529, EC 5.1.3.1). Catalysed by ribulose-phosphate 3-epimerase: rpe (PL263_06925).
  2-Polyprenyl-6-methoxyphenol <=> 2-Polyprenyl-6-methoxy-1,4-benzoquinone. 2-Polyprenyl-6-methoxyphenol + Oxygen <=> 2-Polyprenyl-6-methoxy-1,4-benzoquinone + H2O (R08773, EC 1.14.13.-). Catalysed by 2-octaprenyl-6-methoxyphenol hydroxylase: ubiH.
  2-Polyprenyl-6-methoxy-1,4-benzoquinone <=> 2-Polyprenyl-3-methyl-6-methoxy-1,4-benzoquinone. 2-Polyprenyl-6-methoxy-1,4-benzoquinone + S-Adenosyl-L-methionine <=> 2-Polyprenyl-3-methyl-6-methoxy-1,4-benzoquinone + S-Adenosyl-L-homocysteine (R08774). Catalysed by demethylmenaquinone methyltransferase / 2-methoxy-6-polyprenyl-1,4-benzoquinol methylase: ubiE.
  2-Polyprenyl-3-methyl-6-methoxy-1,4-benzoquinone <=> 2-Polyprenyl-3-methyl-5-hydroxy-6-methoxy-1,4-benzoquinone. 2-Polyprenyl-3-methyl-6-methoxy-1,4-benzoquinone + Reduced acceptor + Oxygen <=> 2-Polyprenyl-3-methyl-5-hydroxy-6-methoxy-1,4-benzoquinone + Acceptor + H2O (R08775, EC 1.14.13.-). Catalysed by 3-demethoxyubiquinol 3-hydroxylase: PL263_03320.
  D-Fructose 1,6-bisphosphate <=> Glycerone phosphate + D-Glyceraldehyde 3-phosphate (R01068, EC 4.1.2.13). Catalysed by fructose-bisphosphate aldolase, class II: fba (PL263_10760), fbaA (PL263_12090).
  D-Glyceraldehyde 3-phosphate <=> Glycerone phosphate (R01015, EC 5.3.1.1). Catalysed by triosephosphate isomerase (TIM): tpiA (PL263_19285).
  D-Glyceraldehyde 3-phosphate + D-Fructose 6-phosphate <=> D-Erythrose 4-phosphate + D-Xylulose 5-phosphate. D-Fructose 6-phosphate + D-Glyceraldehyde 3-phosphate <=> D-Erythrose 4-phosphate + D-Xylulose 5-phosphate (R01067, EC 2.2.1.1). Catalysed by transketolase: tkt (PL263_11800), tkt (PL263_12105).
  D-Glyceraldehyde 3-phosphate + Sedoheptulose 7-phosphate <=> D-Xylulose 5-phosphate + D-Ribose 5-phosphate. Sedoheptulose 7-phosphate + D-Glyceraldehyde 3-phosphate <=> D-Ribose 5-phosphate + D-Xylulose 5-phosphate (R01641, EC 2.2.1.1). Catalysed by transketolase: tkt.
  D-Ribose 5-phosphate <=> D-Ribulose 5-phosphate (R01056, EC 5.3.1.6). Catalysed by ribose 5-phosphate isomerase A: rpiA (PL263_03460), rpiA (PL263_18895).
  2-Oxoadipate <=> Glutaryl-CoA. 2-Oxoadipate + CoA + NAD+ <=> Glutaryl-CoA + CO2 + NADH + H+ (R01933, EC 1.2.1.-). Catalysed by dihydrolipoyl dehydrogenase: lpdA; 2-oxoglutarate dehydrogenase E2 component (dihydrolipoamide succinyltransferase): odhB.
  Indole <=> L-Tryptophan. L-Serine + Indole <=> L-Tryptophan + H2O (R00674, EC 4.2.1.20). Catalysed by tryptophan synthase alpha chain: trpA.
  S-Adenosyl-L-methionine <=> S-Adenosylmethioninamine. S-Adenosyl-L-methionine + H+ <=> S-Adenosylmethioninamine + CO2 (R00178, EC 4.1.1.50). Catalysed by S-adenosylmethionine decarboxylase: speD (PL263_16635).
  L-Arginine <=> Agmatine. L-Arginine <=> Agmatine + CO2 (R00566, EC 4.1.1.19). Catalysed by arginine decarboxylase: speA (PL263_13255).
  alpha-D-Glucose 6-phosphate <=> beta-D-Glucose 6-phosphate (R02739, EC 5.3.1.9). Catalysed by glucose-6-phosphate isomerase: pgi (PL263_12320).
  beta-D-Glucose 6-phosphate <=> D-Glucono-1,5-lactone 6-phosphate. beta-D-Glucose 6-phosphate + NADP+ <=> D-Glucono-1,5-lactone 6-phosphate + NADPH + H+ (R02736, EC 1.1.1.363, 1.1.1.49). Catalysed by glucose-6-phosphate 1-dehydrogenase: zwf (PL263_06875), zwf (PL263_10130).
  D-Glucono-1,5-lactone 6-phosphate <=> 6-Phospho-D-gluconate. D-Glucono-1,5-lactone 6-phosphate + H2O <=> 6-Phospho-D-gluconate (R02035, EC 3.1.1.31). Catalysed by 6-phosphogluconolactonase: pgl (PL263_06880).
  beta-D-Glucose 6-phosphate <=> D-Glucono-1,5-lactone 6-phosphate. beta-D-Glucose 6-phosphate + NAD+ <=> D-Glucono-1,5-lactone 6-phosphate + NADH + H+ (R10907, EC 1.1.1.363). Catalysed by glucose-6-phosphate 1-dehydrogenase: zwf.
  alpha-D-Glucose 6-phosphate <=> beta-D-Fructose 6-phosphate (R02740, EC 5.3.1.9). Catalysed by glucose-6-phosphate isomerase: pgi.
  alpha-D-Glucose 6-phosphate <=> D-Fructose 6-phosphate (R13199, EC 5.3.1.9). Catalysed by glucose-6-phosphate isomerase: pgi.
  D-Glucose 6-phosphate <=> D-Glucose. ATP + D-Glucose <=> ADP + D-Glucose 6-phosphate (R00299, EC 2.7.1.2). Catalysed by glucokinase: glk (PL263_17685).
  D-Glucose 6-phosphate <=> D-Fructose 6-phosphate (R00771, EC 5.3.1.9). Catalysed by glucose-6-phosphate isomerase: pgi.
  1D-myo-Inositol 3-phosphate <=> myo-Inositol. 1D-myo-Inositol 3-phosphate + H2O <=> myo-Inositol + Orthophosphate (R01187, EC 3.1.3.25). Catalysed by myo-inositol-1(or 4)-monophosphatase: PL263_07100.
  Starch <=> D-Glucose 1-phosphate. Starch + Orthophosphate <=> Amylose + D-Glucose 1-phosphate (R02111, EC 2.4.1.1). Catalysed by 4-alpha-glucanotransferase: malQ (PL263_18290).
  Succinate <=> Succinyl-CoA. ATP + Succinate + CoA <=> ADP + Orthophosphate + Succinyl-CoA (R00405, EC 6.2.1.5). Catalysed by succinyl-CoA synthetase alpha subunit: sucD (PL263_11180); succinyl-CoA synthetase beta subunit: sucC (PL263_11175).
  Succinate <=> Fumarate. Quinone + Succinate <=> Hydroquinone + Fumarate (R02164, EC 1.3.5.1). Catalysed by succinate dehydrogenase flavoprotein subunit: sdhA (PL263_06180); succinate dehydrogenase iron-sulfur subunit: PL263_06175; succinate dehydrogenase cytochrome b subunit: sdhC (PL263_06190); succinate dehydrogenase membrane anchor subunit: sdhD (PL263_06185).
  L-Threonine <=> 2-Oxobutanoate. L-Threonine <=> 2-Oxobutanoate + Ammonia (R00996, EC 4.3.1.19). Catalysed by threonine dehydratase: ilvA.
  Fe-coproporphyrin III <=> Coproporphyrin III. Fe-coproporphyrin III + 2 H+ <=> Coproporphyrin III + Fe2+ (R11329, EC 4.99.1.9). Catalysed by protoporphyrin/coproporphyrin ferrochelatase: hemH.
  Aminofructose 6-phosphate <=> Iminoerythrose 4-phosphate. Aminofructose 6-phosphate + D-Ribose 5-phosphate <=> Iminoerythrose 4-phosphate + Sedoheptulose 7-phosphate (R06590, EC 2.2.1.1). Catalysed by transketolase: tkt.
  4,4'-Diaponeurosporene <=> 4,4'-Diaponeurosporenic acid. 4,4'-Diaponeurosporene + 3 Reduced acceptor + 3 Oxygen <=> 4,4'-Diaponeurosporenic acid + 3 Acceptor + 4 H2O (R07654). Catalysed by diapolycopene oxygenase: crtI (PL263_00110).
  4,4'-Diaponeurosporene <=> 4,4'-Diapolycopene. 4,4'-Diaponeurosporene + FAD <=> 4,4'-Diapolycopene + FADH2 (R09746, EC 1.3.8.2). Catalysed by 4,4'-diapophytoene desaturase: crtI.
  4,4'-Diapolycopene <=> 4,4'-Diapolycopenedial. 4,4'-Diapolycopene + 4 Reduced acceptor + 4 Oxygen <=> 4,4'-Diapolycopenedial + 4 Acceptor + 6 H2O (R09671, EC 1.14.99.44). Catalysed by diapolycopene oxygenase: crtI.
  4,4'-Diapolycopenedial <=> 4,4'-Diapolycopene-4,4'-dioate. 4,4'-Diapolycopenedial + 2 H2O + 2 Acceptor <=> 4,4'-Diapolycopene-4,4'-dioate + 2 Reduced acceptor (R11914, EC 1.2.99.10). Catalysed by 4,4'-diapolycopenoate synthase: PL263_00105.
  AMP <=> ADP. ATP + AMP <=> 2 ADP (R00127, EC 2.7.4.3). Catalysed by adenylate kinase: adk (PL263_18020).
  IMP <=> 1-(5'-Phosphoribosyl)-5-formamido-4-imidazolecarboxamide. IMP + H2O <=> 1-(5'-Phosphoribosyl)-5-formamido-4-imidazolecarboxamide (R01127, EC 3.5.4.10). Catalysed by phosphoribosylaminoimidazolecarboxamide formyltransferase / IMP cyclohydrolase: purH (PL263_01645).
  IMP <=> Xanthosine 5'-phosphate. IMP + NAD+ + H2O <=> Xanthosine 5'-phosphate + NADH + H+ (R01130, EC 1.1.1.205). Catalysed by IMP dehydrogenase: guaB (PL263_16030).
  Xanthosine 5'-phosphate <=> Xanthosine. Xanthosine 5'-phosphate + H2O <=> Xanthosine + Orthophosphate (R02719, EC 3.1.3.5). Catalysed by 5'/3'-nucleotidase: surE (PL263_10830).
  L-Asparagine <=> L-Aspartate. L-Asparagine + H2O <=> L-Aspartate + Ammonia (R00485, EC 3.5.1.1). Catalysed by L-asparaginase: PL263_14800.
  Sulfate <=> Adenylyl sulfate. ATP + Sulfate <=> Diphosphate + Adenylyl sulfate (R00529, EC 2.7.7.4). Catalysed by sulfate adenylyltransferase subunit 2: cysD (PL263_10255), cysD (PL263_17415).
  5-Phosphoribosylamine <=> 5-Phospho-alpha-D-ribose 1-diphosphate. 5-Phosphoribosylamine + Diphosphate + L-Glutamate <=> L-Glutamine + 5-Phospho-alpha-D-ribose 1-diphosphate + H2O (R01072, EC 2.4.2.14). Catalysed by amidophosphoribosyltransferase: purF (PL263_04400).
  beta-D-Glucose <=> beta-D-Glucose 6-phosphate. ATP + beta-D-Glucose <=> ADP + beta-D-Glucose 6-phosphate (R01600, EC 2.7.1.2). Catalysed by glucokinase: glk.
  alpha-D-Glucose <=> alpha-D-Glucose 6-phosphate. ATP + alpha-D-Glucose <=> ADP + alpha-D-Glucose 6-phosphate (R01786, EC 2.7.1.2). Catalysed by glucokinase: glk.
  N-Acetylornithine <=> N-Acetyl-L-glutamate 5-semialdehyde. N-Acetylornithine + 2-Oxoglutarate <=> N-Acetyl-L-glutamate 5-semialdehyde + L-Glutamate (R02283, EC 2.6.1.11). Catalysed by acetylornithine/N-succinyldiaminopimelate aminotransferase: PL263_02690.
  5-Phosphoribosylamine <=> 5'-Phosphoribosylglycinamide. ATP + 5-Phosphoribosylamine + Glycine <=> ADP + Orthophosphate + 5'-Phosphoribosylglycinamide (R04144, EC 6.3.4.13). Catalysed by phosphoribosylamine---glycine ligase: purD (PL263_01640).
  5'-Phosphoribosyl-N-formylglycinamide <=> 2-(Formamido)-N1-(5'-phosphoribosyl)acetamidine. ATP + 5'-Phosphoribosyl-N-formylglycinamide + L-Glutamine + H2O <=> ADP + Orthophosphate + 2-(Formamido)-N1-(5'-phosphoribosyl)acetamidine + L-Glutamate (R04463, EC 6.3.5.3). Catalysed by phosphoribosylformylglycinamidine synthase: purL (PL263_05645).
  2-(Formamido)-N1-(5'-phosphoribosyl)acetamidine <=> Aminoimidazole ribotide. ATP + 2-(Formamido)-N1-(5'-phosphoribosyl)acetamidine <=> ADP + Orthophosphate + Aminoimidazole ribotide (R04208, EC 6.3.3.1). Catalysed by phosphoribosylformylglycinamidine cyclo-ligase: purM (PL263_07165).
  Aminoimidazole ribotide <=> 5-Carboxyamino-1-(5-phospho-D-ribosyl)imidazole. ATP + Aminoimidazole ribotide + HCO3- <=> ADP + Orthophosphate + 5-Carboxyamino-1-(5-phospho-D-ribosyl)imidazole (R07404, EC 6.3.4.18). Catalysed by 5-(carboxyamino)imidazole ribonucleotide synthase: PL263_05550.
  5-Carboxyamino-1-(5-phospho-D-ribosyl)imidazole <=> 1-(5-Phospho-D-ribosyl)-5-amino-4-imidazolecarboxylate (R07405, EC 5.4.99.18). Catalysed by 5-(carboxyamino)imidazole ribonucleotide mutase: purE (PL263_05545).
  1-(5'-Phosphoribosyl)-5-amino-4-(N-succinocarboxamide)-imidazole <=> 1-(5'-Phosphoribosyl)-5-amino-4-imidazolecarboxamide. 1-(5'-Phosphoribosyl)-5-amino-4-(N-succinocarboxamide)-imidazole <=> Fumarate + 1-(5'-Phosphoribosyl)-5-amino-4-imidazolecarboxamide (R04559, EC 4.3.2.2). Catalysed by adenylosuccinate lyase: purB (PL263_06810).
  1-(5'-Phosphoribosyl)-5-amino-4-imidazolecarboxamide <=> 1-(5'-Phosphoribosyl)-5-formamido-4-imidazolecarboxamide. 10-Formyltetrahydrofolate + 1-(5'-Phosphoribosyl)-5-amino-4-imidazolecarboxamide <=> Tetrahydrofolate + 1-(5'-Phosphoribosyl)-5-formamido-4-imidazolecarboxamide (R04560, EC 2.1.2.3). Catalysed by phosphoribosylaminoimidazolecarboxamide formyltransferase / IMP cyclohydrolase: purH.
  5'-Phosphoribosylglycinamide <=> 5'-Phosphoribosyl-N-formylglycinamide. Formate + ATP + 5'-Phosphoribosylglycinamide <=> ADP + Orthophosphate + 5'-Phosphoribosyl-N-formylglycinamide (R06974, EC 6.3.1.21). Catalysed by phosphoribosylglycinamide formyltransferase 2: purT (PL263_08600).
  2-Octaprenyl-6-methoxy-1,4-benzoquinone <=> 2-Octaprenyl-3-methyl-6-methoxy-1,4-benzoquinone. 2-Octaprenyl-6-methoxy-1,4-benzoquinone + S-Adenosyl-L-methionine <=> 2-Octaprenyl-3-methyl-6-methoxy-1,4-benzoquinone + S-Adenosyl-L-homocysteine (R04990). Catalysed by demethylmenaquinone methyltransferase / 2-methoxy-6-polyprenyl-1,4-benzoquinol methylase: ubiE.
  2-Octaprenyl-3-methyl-5-hydroxy-6-methoxy-1,4-benzoquinone <=> Ubiquinone-8. 2-Octaprenyl-3-methyl-5-hydroxy-6-methoxy-1,4-benzoquinone + S-Adenosyl-L-methionine <=> Ubiquinone-8 + S-Adenosyl-L-homocysteine (R05614, EC 2.1.1.64). Catalysed by 2-polyprenyl-6-hydroxyphenyl methylase / 3-demethylubiquinone-9 3-methyltransferase: ubiG.
  Diplopterol <=> Squalene. Squalene + H2O <=> Diplopterol (R07323, EC 4.2.1.129). Catalysed by squalene-hopene/tetraprenyl-beta-curcumene cyclase: shc (PL263_09030).
  UDP-glucose <=> D-Glucose 1-phosphate. UTP + D-Glucose 1-phosphate <=> Diphosphate + UDP-glucose (R00289, EC 2.7.7.9). Catalysed by UTP--glucose-1-phosphate uridylyltransferase: galU (PL263_04755).
  D-Fructose <=> D-Fructose 6-phosphate. ATP + D-Fructose <=> ADP + D-Fructose 6-phosphate (R00760, EC 2.7.1.4). Catalysed by fructokinase: PL263_01445.
  Enzyme N6-(dihydrolipoyl)lysine + NAD+ <=> Enzyme N6-(lipoyl)lysine + NADH + H+ (R07618, EC 1.8.1.4). Catalysed by dihydrolipoyl dehydrogenase: lpdA.

[Other genes on the map]
  ppdK (PL263_06210): pyruvate, orthophosphate dikinase [K01006; EC 2.7.9.1]
  plsX (PL263_08630): phosphate acyltransferase [K03621; EC 2.3.1.274]

Name of this pathway: Biosynthesis of secondary metabolites - Methylomonas sp. EFPC3
KEGG pathway meec01110

[Modules complete in this genome]
  Valine/isoleucine biosynthesis, pyruvate => valine / 2-oxobutanoate => isoleucine (M00019)
  Cysteine biosynthesis, serine => cysteine (M00021)
  Shikimate pathway, phosphoenolpyruvate + erythrose-4P => chorismate (M00022)
  Histidine biosynthesis, PRPP => histidine (M00026)
  Pantothenate biosynthesis, valine/L-aspartate => pantothenate (M00119)
  Heme biosynthesis, plants and bacteria, glutamate => heme (M00121)
  Leucine biosynthesis, 2-oxoisovalerate => 2-oxoisocaproate (M00432)
  dTDP-L-Rha biosynthesis, Glc-1P => dTDP-L-Rha (M00793)
